A KEGG organism pathway
Organism: Allobosea sp. RAC05 (Prokaryotes > Bacteria > Alphaproteobacteria > Allobosea)
Genes are placed on KEGG's reference pathway by orthology. The organism may not use every step.

Reaction sequence 1 (genes listed for only part of it)
Step 1: Sulfur-carrier protein => Adenylyl-[sulfur-carrier protein]. Reaction R07459. No gene is listed for this step.
Step 2: Adenylyl-[sulfur-carrier protein] => Thiocarboxy-[sulfur-carrier protein]. Reaction R07461. No gene is listed for this step.
Step 3: New starting compound: Glycine => Iminoglycine. Glycine + Oxygen <=> Iminoglycine + Hydrogen peroxide (R07463, EC 1.4.3.19). Catalysed by glycine oxidase: thiO (BSY19_2118).
Step 4: 1-Deoxy-D-xylulose 5-phosphate + Iminoglycine + Thiocarboxy-[sulfur-carrier protein] => 2-[(2R,5Z)-2-Carboxy-4-methylthiazol-5(2H)-ylidene]ethyl phosphate. 1-Deoxy-D-xylulose 5-phosphate + Iminoglycine + Thiocarboxy-[sulfur-carrier protein] <=> 2-[(2R,5Z)-2-Carboxy-4-methylthiazol-5(2H)-ylidene]ethyl phosphate + Sulfur-carrier protein + 2 H2O (R10247, EC 2.8.1.10). Catalysed by thiazole synthase: BSY19_2120.
Step 5: 2-[(2R,5Z)-2-Carboxy-4-methylthiazol-5(2H)-ylidene]ethyl phosphate => 2-(2-Carboxy-4-methylthiazol-5-yl)ethyl phosphate. Reaction R09977. No gene is listed for this step.
Step 6: New starting compound: Aminoimidazole ribotide => 4-Amino-2-methyl-5-(phosphooxymethyl)pyrimidine. Aminoimidazole ribotide + S-Adenosyl-L-methionine <=> 4-Amino-2-methyl-5-(phosphooxymethyl)pyrimidine + 5'-Deoxyadenosine + L-Methionine + Formate + CO (R03472, EC 4.1.99.17). Catalysed by phosphomethylpyrimidine synthase: thiC (BSY19_660).
Step 7: 4-Amino-2-methyl-5-(phosphooxymethyl)pyrimidine => 4-Amino-5-hydroxymethyl-2-methylpyrimidine diphosphate. ATP + 4-Amino-2-methyl-5-(phosphooxymethyl)pyrimidine <=> ADP + 4-Amino-5-hydroxymethyl-2-methylpyrimidine diphosphate (R04509, EC 2.7.4.7). Catalysed by hydroxymethylpyrimidine/phosphomethylpyrimidine kinase: thiD (BSY19_1827).
Step 8: 4-Amino-5-hydroxymethyl-2-methylpyrimidine diphosphate + 2-(2-Carboxy-4-methylthiazol-5-yl)ethyl phosphate => Thiamin monophosphate. 4-Amino-5-hydroxymethyl-2-methylpyrimidine diphosphate + 2-(2-Carboxy-4-methylthiazol-5-yl)ethyl phosphate <=> Thiamin monophosphate + Diphosphate + CO2 (R10712, EC 2.5.1.3). Catalysed by thiamine-phosphate pyrophosphorylase: BSY19_4148, thiE (BSY19_2121).
Step 9: Thiamin monophosphate => Thiamin diphosphate. ATP + Thiamin monophosphate <=> ADP + Thiamin diphosphate (R00617, EC 2.7.4.16). Catalysed by thiamine-monophosphate kinase: thiL (BSY19_2210).

Reaction sequence 2 (genes listed for only part of it)
Step 1: 5-(2-Hydroxyethyl)-4-methylthiazole => 4-Methyl-5-(2-phosphooxyethyl)thiazole. Reaction R04448. No gene is listed for this step.
Step 2: New starting compound: 4-Amino-5-hydroxymethyl-2-methylpyrimidine => 4-Amino-2-methyl-5-(phosphooxymethyl)pyrimidine. ATP + 4-Amino-5-hydroxymethyl-2-methylpyrimidine <=> ADP + 4-Amino-2-methyl-5-(phosphooxymethyl)pyrimidine (R03471, EC 2.7.1.49). Catalysed by hydroxymethylpyrimidine/phosphomethylpyrimidine kinase: thiD.
Step 3: 4-Amino-2-methyl-5-(phosphooxymethyl)pyrimidine => 4-Amino-5-hydroxymethyl-2-methylpyrimidine diphosphate. Reaction R04509 (thiD), as in step 7 of reaction sequence 1.
Step 4: 4-Amino-5-hydroxymethyl-2-methylpyrimidine diphosphate + 4-Methyl-5-(2-phosphooxyethyl)thiazole => Thiamin monophosphate. 4-Amino-5-hydroxymethyl-2-methylpyrimidine diphosphate + 4-Methyl-5-(2-phosphooxyethyl)thiazole <=> Diphosphate + Thiamin monophosphate (R03223, EC 2.5.1.3). Catalysed by thiamine-phosphate pyrophosphorylase: BSY19_4148, thiE.

Further reactions
Thiamin monophosphate => Thiamine. Thiamin monophosphate + H2O <=> Thiamine + Orthophosphate (R02135, EC 3.1.3.100). Catalysed by ribosome biogenesis GTPase / thiamine phosphate phosphatase: rsgA (BSY19_2714).
Thiamin diphosphate => Thiamin monophosphate. Thiamin diphosphate + H2O <=> Thiamin monophosphate + Orthophosphate (R00615, EC 3.6.1.-). Catalysed by ribosome biogenesis GTPase / thiamine phosphate phosphatase: rsgA.
Thiamin diphosphate => Thiamin triphosphate. Thiamin diphosphate + ADP <=> Thiamin triphosphate + AMP (R11319, EC 2.7.4.3). Catalysed by adenylate kinase: BSY19_3135, BSY19_5317.
D-Glyceraldehyde 3-phosphate + Pyruvate => 1-Deoxy-D-xylulose 5-phosphate. Pyruvate + D-Glyceraldehyde 3-phosphate <=> 1-Deoxy-D-xylulose 5-phosphate + CO2 (R05636, EC 2.2.1.7). Catalysed by 1-deoxy-D-xylulose-5-phosphate synthase: dxs (BSY19_1705), dxs (BSY19_4068).
[Enzyme]-cysteine + L-Cysteine => [Enzyme]-S-sulfanylcysteine. [Enzyme]-cysteine + L-Cysteine <=> [Enzyme]-S-sulfanylcysteine + L-Alanine (R07460, EC 2.8.1.7). Catalysed by cysteine desulfurase: BSY19_2646.

Name of this pathway: Thiamine metabolism - Allobosea sp. RAC05
KEGG pathway bos00730
Class: Metabolism > Metabolism of cofactors and vitamins
